One subsystem of KBase model GCF_001729485.1, a genome-scale metabolic model of Streptomyces lydicus: 85 reactions and 24 genes.
The model file names no subsystems; reactions are grouped by the subsystem or pathway that their identifiers have in BiGG, VMH, KEGG or MetaCyc, so a group may be only a fragment of its pathway.

1. Lysophospholipase L1 (2-acylglycerophosphoethanolamine, n-C16:1) (periplasm), EC 3.1.1.5
   H2O + 1-Acyl-sn-glycero-3-phosphoethanolamine hexadec-9-enoyl <=> H+ + Glycerophosphoethanolamine + hexadecenoate  (cytosol)
   Genes: SL103_RS07535 and SL103_RS23495

2. Lysophospholipase L2 (2-acylglycerophosphoethanolamine, n-C12:0), EC 3.1.1.5
   H2O + 2-Acyl-sn-glycero-3-phosphoethanolamine dodecanoyl <=> H+ + Glycerophosphoethanolamine + ddca  (cytosol)
   Genes: SL103_RS07535 and SL103_RS23495

3. Lysophospholipase L1 (2-acylglycerophosphoethanolamine, n-C18:1) (periplasm), EC 3.1.1.5
   H2O + L-2-Lysophosphatidylethanolamine <=> H+ + Glycerophosphoethanolamine + octadecenoate  (cytosol)
   Genes: SL103_RS07535 and SL103_RS23495

4. Lysophospholipase L2 (2-acylglycerophosphoethanolamine, n-C16:0), EC 3.1.1.5
   H2O + 2-Acyl-sn-glycero-3-phosphoethanolamine (n-C16:0) <=> H+ + Palmitate + Glycerophosphoethanolamine  (cytosol)
   Genes: SL103_RS07535 and SL103_RS23495

5. Lysophospholipase L1 (2-acylglycerophosphotidate, n-C16:0) (periplasm), EC 3.1.1.5
   H2O + 1-hexadecanoyl-sn-glycerol 3-phosphate <=> 2 H+ + Glycerol-3-phosphate + Palmitate  (cytosol)
   Genes: SL103_RS07535 and SL103_RS23495

6. Lysophospholipase L2 (2-acylglycerophosphotidate, n-C12:0), EC 3.1.1.5
   H2O + 2-dodecanoyl-sn-glycerol 3-phosphate <=> 2 H+ + Glycerol-3-phosphate + ddca  (cytosol)
   Genes: SL103_RS07535 and SL103_RS23495

7. Lysophospholipase L1 (2-acylglycerophosphotidate, n-C12:0) (periplasm), EC 3.1.1.5
   H2O + 1-dodecanoyl-sn-glycerol 3-phosphate <=> H+ + Glycerol-3-phosphate + ddca  (cytosol)
   Genes: SL103_RS07535 and SL103_RS23495

8. Lysophospholipase L2 (2-acylglycerophosphotidate, n-C18:1), EC 3.1.1.5
   H2O + 2-octadec-11-enoyl-sn-glycerol 3-phosphate <=> 2 H+ + Glycerol-3-phosphate + octadecenoate  (cytosol)
   Genes: SL103_RS07535 and SL103_RS23495

9. Lysophospholipase L1 (2-acylglycerophosphotidate, n-C18:1) (periplasm), EC 3.1.1.5
   H2O + 1-octadec-11-enoyl-sn-glycerol 3-phosphate <=> 2 H+ + Glycerol-3-phosphate + octadecenoate  (cytosol)
   Genes: SL103_RS07535 and SL103_RS23495

10. sn-Glycerol-3-phosphate:NADP+ 2-oxidoreductase, EC 1.1.1.94
   NADP + Glycerol-3-phosphate <=> NADPH + H+ + Glycerone-phosphate  (cytosol)
   Genes: SL103_RS28050

11. sn-Glycerol-3-phosphate:NAD+ 2-oxidoreductase, EC 1.1.1.8, 1.1.1.94
   NAD + Glycerol-3-phosphate <=> NADH + H+ + Glycerone-phosphate  (cytosol)
   Genes: SL103_RS28050

12. sn-Glycerol-3-phosphate:(acceptor) 2-oxidoreductase, EC 1.1.5.3, 1.1.99.5
   FAD + H+ + Glycerol-3-phosphate <=> Glycerone-phosphate + FADH2  (cytosol)
   Genes: SL103_RS11205

13. Phosphatidylglycerol synthase (n-C16:0), EC 2.7.8.5
   Glycerol-3-phosphate + CDP-1,2-dihexadecanoylglycerol <=> CMP + Phosphatidylglycerophosphate dihexadecanoyl  (cytosol)
   Genes: SL103_RS27330 and SL103_RS23650 and SL103_RS11900 and SL103_RS13735

14. Phosphatidylglycerol synthase (n-C18:1), EC 2.7.8.5
   Glycerol-3-phosphate + CDP-1,2-dioctadec-11-enoylglycerol <=> CMP + Phosphatidylglycerophosphate dioctadec-11-enoyl  (cytosol)
   Genes: SL103_RS13735 and SL103_RS23650 and SL103_RS11900 and SL103_RS27330

15. Lysophospholipase L2 (2-acylglycerophosphotidate, n-C18:0), EC 3.1.1.5
   H2O + 2-octadecanoyl-sn-glycerol 3-phosphate <=> 2 H+ + Glycerol-3-phosphate + ocdca  (cytosol)
   Genes: SL103_RS07535 and SL103_RS23495

16. Lysophospholipase L1 (2-acylglycerophosphotidate, n-C18:0) (periplasm), EC 3.1.1.5
   H2O + 1-octadecanoyl-sn-glycerol 3-phosphate <=> H+ + Glycerol-3-phosphate + ocdca  (cytosol)
   Genes: SL103_RS07535 and SL103_RS23495

17. Lysophospholipase L2 (2-acylglycerophosphotidate, n-C16:1), EC 3.1.1.5
   H2O + 2-hexadec-9-enoyl-sn-glycerol 3-phosphate <=> 2 H+ + Glycerol-3-phosphate + hexadecenoate  (cytosol)
   Genes: SL103_RS07535 and SL103_RS23495

18. Phosphatidylglycerol synthase (n-C18:0), EC 2.7.8.5
   Glycerol-3-phosphate + CDP-1,2-dioctadecanoylglycerol <=> CMP + Phosphatidylglycerophosphate dioctadecanoyl  (cytosol)
   Genes: SL103_RS27330 and SL103_RS23650 and SL103_RS11900 and SL103_RS13735

19. phosphatidylglycerol phosphate phosphatase (n-C18:0), EC 3.1.3.27
   H2O + Phosphatidylglycerophosphate dioctadecanoyl => Phosphate + H+ + Phosphatidylglycerol dioctadecanoyl  (cytosol)

20. Lysophospholipase L2 (2-acylglycerophosphotidate, n-C16:0), EC 3.1.1.5
   H2O + 2-hexadecanoyl-sn-glycerol 3-phosphate <=> 2 H+ + Glycerol-3-phosphate + Palmitate  (cytosol)
   Genes: SL103_RS07535 and SL103_RS23495

21. Phosphatidylglycerol synthase (n-C14:1), EC 2.7.8.5
   Glycerol-3-phosphate + CDP-1,2-ditetradec-7-enoylglycerol <=> CMP + Phosphatidylglycerophosphate ditetradec-7-enoyl  (cytosol)
   Genes: SL103_RS27330 and SL103_RS23650 and SL103_RS11900 and SL103_RS13735

22. CTP:sn-glycerol-3-phosphate cytidylyltransferase, EC 2.7.7.39
   CTP + Glycerol-3-phosphate <=> PPi + CDPglycerol  (cytosol)
   Genes: SL103_RS19585

23. Lysophospholipase L2 (2-acylglycerophosphotidate, n-C14:0), EC 3.1.1.5
   H2O + 2-tetradecanoyl-sn-glycerol 3-phosphate <=> 2 H+ + Glycerol-3-phosphate + Myristic acid  (cytosol)
   Genes: SL103_RS07535 and SL103_RS23495

24. Phosphatidylglycerol synthase (n-C14:0), EC 2.7.8.5
   Glycerol-3-phosphate + CDP-1,2-ditetradecanoylglycerol <=> CMP + Phosphatidylglycerophosphate ditetradecanoyl  (cytosol)
   Genes: SL103_RS27330 and SL103_RS23650 and SL103_RS11900 and SL103_RS13735

25. Lysophospholipase L1 (2-acylglycerophosphotidate, n-C16:1) (periplasm), EC 3.1.1.5
   H2O + 1-hexadec-9-enoyl-sn-glycerol 3-phosphate <=> 2 H+ + Glycerol-3-phosphate + hexadecenoate  (cytosol)
   Genes: SL103_RS07535 and SL103_RS23495

26. Lysophospholipase L1 (2-acylglycerophosphotidate, n-C14:0) (periplasm), EC 3.1.1.5
   H2O + 1-tetradecanoyl-sn-glycerol 3-phosphate <=> H+ + Glycerol-3-phosphate + Myristic acid  (cytosol)
   Genes: SL103_RS07535 and SL103_RS23495

27. Phosphatidylglycerol synthase (n-C12:0), EC 2.7.8.5
   Glycerol-3-phosphate + CDP-1,2-didodecanoylglycerol <=> CMP + Phosphatidylglycerophosphate didodecanoyl  (cytosol)
   Genes: SL103_RS27330 and SL103_RS23650 and SL103_RS11900 and SL103_RS13735

28. Phosphatidylglycerol synthase (n-C16:1), EC 2.7.8.5
   Glycerol-3-phosphate + CDP-1,2-dihexadec-9-enoylglycerol <=> CMP + Phosphatidylglycerophosphate dihexadec-9-enoyl  (cytosol)
   Genes: SL103_RS27330 and SL103_RS23650 and SL103_RS11900 and SL103_RS13735

29. Lysophospholipase L2 (2-acylglycerophosphoethanolamine, n-C14:0), EC 3.1.1.5
   H2O + 2-Acyl-sn-glycero-3-phosphoethanolamine tetradecanoyl <=> H+ + Glycerophosphoethanolamine + Myristic acid  (cytosol)
   Genes: SL103_RS07535 and SL103_RS23495

30. Lysophospholipase L2 (2-acylglycerophosphoethanolamine, n-C18:1), EC 3.1.1.5
   H2O + 2-Acyl-sn-glycero-3-phosphoethanolamine octadec-11-enoyl <=> H+ + Glycerophosphoethanolamine + octadecenoate  (cytosol)
   Genes: SL103_RS07535 and SL103_RS23495

31. Lysophospholipase L2 (2-acylglycerophosphoethanolamine, n-C18:0), EC 3.1.1.5
   H2O + 2-Acyl-sn-glycero-3-phosphoethanolamine (n-C18:0) <=> H+ + Glycerophosphoethanolamine + ocdca  (cytosol)
   Genes: SL103_RS07535 and SL103_RS23495

32. Lysophospholipase L1 (2-acylglycerophosphoethanolamine, n-C14:0) (periplasm), EC 3.1.1.5
   H2O + 1-Acyl-sn-glycero-3-phosphoethanolamine tetradecanoyl <=> H+ + Glycerophosphoethanolamine + Myristic acid  (cytosol)
   Genes: SL103_RS07535 and SL103_RS23495

33. Lysophospholipase L1 (2-acylglycerophosphoethanolamine, n-C12:0) (periplasm), EC 3.1.1.5
   H2O + 1-Acyl-sn-glycero-3-phosphoethanolamine dodecanoyl <=> H+ + Glycerophosphoethanolamine + ddca  (cytosol)
   Genes: SL103_RS07535 and SL103_RS23495

34. sn-Glycero-3-phosphoethanolamine glycerophosphohydrolase, EC 3.1.4.2, 3.1.4.46
   H2O + Glycerophosphoethanolamine => H+ + Glycerol-3-phosphate + Aminoethanol  (cytosol)
   Genes: SL103_RS09445 and SL103_RS21475 and SL103_RS33580 and SL103_RS35095 and SL103_RS11685 and SL103_RS12660

35. Lysophospholipase L1 (2-acylglycerophosphoethanolamine, n-C16:0) (periplasm), EC 3.1.1.5
   H2O + 1-Acyl-sn-glycero-3-phosphoethanolamine hexadecanoyl <=> H+ + Palmitate + Glycerophosphoethanolamine  (cytosol)
   Genes: SL103_RS07535 and SL103_RS23495

36. Lysophospholipase L1 (2-acylglycerophosphoglycerol, n-C16:0) (periplasm), EC 3.1.1.5
   H2O + 1-Acyl-sn-glycero-3-phosphoglycerol hexadecanoyl <=> H+ + Palmitate + Glycerophosphoglycerol  (cytosol)
   Genes: SL103_RS07535 and SL103_RS23495

37. Lysophospholipase L2 (2-acylglycerophosphoglycerol, n-C16:0), EC 3.1.1.5
   H2O + 2-Acyl-sn-glycero-3-phosphoglycerol hexadecanoyl <=> H+ + Palmitate + Glycerophosphoglycerol  (cytosol)
   Genes: SL103_RS07535 and SL103_RS23495

38. Glycerophosphodiester phosphodiesterase (Glycerophosphoglycerol), EC 3.1.4.46
   H2O + Glycerophosphoglycerol => H+ + Glycerol-3-phosphate + Glycerol  (cytosol)
   Genes: SL103_RS09445 and SL103_RS21475 and SL103_RS33580 and SL103_RS35095 and SL103_RS11685 and SL103_RS12660

39. Lysophospholipase L1 (2-acylglycerophosphoglycerol, n-C16:1) (periplasm), EC 3.1.1.5
   H2O + 1-Acyl-sn-glycero-3-phosphoglycerol hexadec-9-enoyl <=> H+ + Glycerophosphoglycerol + hexadecenoate  (cytosol)
   Genes: SL103_RS07535 and SL103_RS23495

40. Lysophospholipase L2 (2-acylglycerophosphoglycerol, n-C12:0), EC 3.1.1.5
   H2O + 2-Acyl-sn-glycero-3-phosphoglycerol dodecanoyl <=> H+ + ddca + Glycerophosphoglycerol  (cytosol)
   Genes: SL103_RS07535 and SL103_RS23495

41. Lysophospholipase L1 (2-acylglycerophosphoglycerol, n-C12:0) (periplasm), EC 3.1.1.5
   H2O + 1-Acyl-sn-glycero-3-phosphoglycerol dodecanoyl <=> H+ + ddca + Glycerophosphoglycerol  (cytosol)
   Genes: SL103_RS07535 and SL103_RS23495

42. Lysophospholipase L1 (2-acylglycerophosphoglycerol, n-C18:0) (periplasm), EC 3.1.1.5
   H2O + 1-Acyl-sn-glycero-3-phosphoglycerol octadecanoyl <=> H+ + ocdca + Glycerophosphoglycerol  (cytosol)
   Genes: SL103_RS07535 and SL103_RS23495

43. Lysophospholipase L2 (2-acylglycerophosphoglycerol, n-C18:0), EC 3.1.1.5
   H2O + 2-Acyl-sn-glycero-3-phosphoglycerol octadecanoyl <=> H+ + ocdca + Glycerophosphoglycerol  (cytosol)
   Genes: SL103_RS07535 and SL103_RS23495

44. Lysophospholipase L1 (2-acylglycerophosphoglycerol, n-C14:1) (periplasm), EC 3.1.1.5
   H2O + 1-Acyl-sn-glycero-3-phosphoglycerol tetradec-7-enoyl <=> H+ + Glycerophosphoglycerol + tetradecenoate  (cytosol)
   Genes: SL103_RS07535 and SL103_RS23495

45. Lysophospholipase L2 (2-acylglycerophosphoglycerol, n-C14:0), EC 3.1.1.5
   H2O + 2-Acyl-sn-glycero-3-phosphoglycerol tetradecanoyl <=> H+ + Glycerophosphoglycerol + Myristic acid  (cytosol)
   Genes: SL103_RS07535 and SL103_RS23495

46. Lysophospholipase L2 (2-acylglycerophosphoglycerol, n-C18:1), EC 3.1.1.5
   H2O + 2-Acyl-sn-glycero-3-phosphoglycerol octadec-11-enoyl <=> H+ + Glycerophosphoglycerol + octadecenoate  (cytosol)
   Genes: SL103_RS07535 and SL103_RS23495

47. Lysophospholipase L1 (2-acylglycerophosphoglycerol, n-C14:0) (periplasm), EC 3.1.1.5
   H2O + 1-Acyl-sn-glycero-3-phosphoglycerol tetradecanoyl <=> H+ + Glycerophosphoglycerol + Myristic acid  (cytosol)
   Genes: SL103_RS07535 and SL103_RS23495

48. Lysophospholipase L1 (2-acylglycerophosphoglycerol, n-C18:1) (periplasm), EC 3.1.1.5
   H2O + 1-Acyl-sn-glycero-3-phosphoglycerol octadec-11-enoyl <=> H+ + Glycerophosphoglycerol + octadecenoate  (cytosol)
   Genes: SL103_RS07535 and SL103_RS23495

49. Lysophospholipase L2 (2-acylglycerophosphoglycerol, n-C16:1), EC 3.1.1.5
   H2O + 2-Acyl-sn-glycero-3-phosphoglycerol hexadec-9-enoyl <=> H+ + Glycerophosphoglycerol + hexadecenoate  (cytosol)
   Genes: SL103_RS07535 and SL103_RS23495

50. Lysophospholipase L2 (2-acylglycerophosphoethanolamine, n-C16:1), EC 3.1.1.5
   H2O + 2-Acyl-sn-glycero-3-phosphoethanolamine hexadec-9-enoyl <=> H+ + Glycerophosphoethanolamine + hexadecenoate  (cytosol)
   Genes: SL103_RS07535 and SL103_RS23495

51. Lysophospholipase L1 (2-acylglycerophosphoethanolamine, n-C14:1) (periplasm), EC 3.1.1.5
   H2O + 1-Acyl-sn-glycero-3-phosphoethanolamine tetradec-7-enoyl <=> H+ + Glycerophosphoethanolamine + tetradecenoate  (cytosol)
   Genes: SL103_RS07535 and SL103_RS23495

52. 1-tetradecanoyl-sn-glycerol 3-phosphate O-acyltransferase (n-C14:0), EC 2.3.1.51
   H+ + Myristoyl-ACP + 1-tetradecanoyl-sn-glycerol 3-phosphate => ACP + 1,2-ditetradecanoyl-sn-glycerol 3-phosphate  (cytosol)
   Genes: SL103_RS11680 and SL103_RS08165 and SL103_RS12685 and SL103_RS28055 and SL103_RS20660 and SL103_RS08655

53. CDP-diacylglycerol synthetase (n-C14:0), EC 2.7.7.41
   CTP + 1,2-ditetradecanoyl-sn-glycerol 3-phosphate <=> PPi + H+ + CDP-1,2-ditetradecanoylglycerol  (cytosol)
   Genes: SL103_RS27775

54. Phosphatidylserine syntase (n-C14:0), EC 2.7.8.8
   L-Serine + CDP-1,2-ditetradecanoylglycerol => CMP + 2 H+ + phosphatidylserine ditetradecanoyl  (cytosol)
   Genes: SL103_RS24390

55. Phosphatidylserine decarboxylase (n-C14:0), EC 4.1.1.65
   2 H+ + phosphatidylserine ditetradecanoyl <=> CO2 + phosphatidylethanolamine ditetradecanoyl  (cytosol)
   Genes: SL103_RS24385

56. 1-tetradecanoyl-sn-glycerol 3-phosphate O-acyltransferase (n-C12:0), EC 2.3.1.51
   H+ + Dodecanoyl-ACP + 1-dodecanoyl-sn-glycerol 3-phosphate => ACP + 1,2-didodecanoyl-sn-glycerol 3-phosphate  (cytosol)
   Genes: SL103_RS11680 and SL103_RS08165 and SL103_RS12685 and SL103_RS28055 and SL103_RS20660 and SL103_RS08655

57. CDP-diacylglycerol synthetase (n-C12:0), EC 2.7.7.41
   CTP + 1,2-didodecanoyl-sn-glycerol 3-phosphate <=> PPi + H+ + CDP-1,2-didodecanoylglycerol  (cytosol)
   Genes: SL103_RS27775

58. Phosphatidylserine syntase (n-C12:0), EC 2.7.8.8
   L-Serine + CDP-1,2-didodecanoylglycerol => CMP + 2 H+ + phosphatidylserine didodecanoyl  (cytosol)
   Genes: SL103_RS24390

59. Phosphatidylserine decarboxylase (n-C12:0), EC 4.1.1.65
   2 H+ + phosphatidylserine didodecanoyl <=> CO2 + phosphatidylethanolamine didodecanoyl  (cytosol)
   Genes: SL103_RS24385

60. sn-Glycero-3-phosphocholine glycerophosphohydrolase, EC 3.1.4.2, 3.1.4.46
   H2O + Glycerophosphocholine => H+ + Glycerol-3-phosphate + Choline  (cytosol)
   Genes: SL103_RS09445 and SL103_RS21475 and SL103_RS33580 and SL103_RS35095 and SL103_RS11685 and SL103_RS12660

61. 1-hexadecanoyl-sn-glycerol 3-phosphate O-acyltransferase (n-C16:0), EC 2.3.1.51
   H+ + Palmitoyl-ACP + 1-hexadecanoyl-sn-glycerol 3-phosphate => ACP + 1,2-dihexadecanoyl-sn-glycerol 3-phosphate  (cytosol)
   Genes: SL103_RS11680 and SL103_RS08165 and SL103_RS12685 and SL103_RS28055 and SL103_RS20660 and SL103_RS08655

62. CDP-diacylglycerol synthetase (n-C16:0), EC 2.7.7.41
   CTP + 1,2-dihexadecanoyl-sn-glycerol 3-phosphate <=> PPi + H+ + CDP-1,2-dihexadecanoylglycerol  (cytosol)
   Genes: SL103_RS27775

63. Phosphatidylserine syntase (n-C16:0), EC 2.7.8.8
   L-Serine + CDP-1,2-dihexadecanoylglycerol => CMP + 2 H+ + phosphatidylserine dihexadecanoyl  (cytosol)
   Genes: SL103_RS24390

64. Phosphatidylserine decarboxylase (n-C16:0), EC 4.1.1.65
   2 H+ + phosphatidylserine dihexadecanoyl <=> CO2 + phosphatidylethanolamine dihexadecanoyl  (cytosol)
   Genes: SL103_RS24385

65. Lysophospholipase L1 (2-acylglycerophosphotidate, n-C14:1) (periplasm), EC 3.1.1.5
   H2O + 1-tetradec-7-enoyl-sn-glycerol 3-phosphate => 2 H+ + Glycerol-3-phosphate + tetradecenoate  (cytosol)
   Genes: SL103_RS07535 and SL103_RS23495

66. 1-tetradec-7-enoyl-sn-glycerol 3-phosphate O-acyltransferase (n-C14:1), EC 2.3.1.51
   H+ + Tetradecenoyl-ACP + 1-tetradec-7-enoyl-sn-glycerol 3-phosphate => ACP + 1,2-ditetradec-7-enoyl-sn-glycerol 3-phosphate  (cytosol)
   Genes: SL103_RS11680 and SL103_RS08165 and SL103_RS12685 and SL103_RS28055 and SL103_RS20660 and SL103_RS08655

67. CDP-diacylglycerol synthetase (n-C14:1), EC 2.7.7.41
   CTP + 1,2-ditetradec-7-enoyl-sn-glycerol 3-phosphate <=> PPi + H+ + CDP-1,2-ditetradec-7-enoylglycerol  (cytosol)
   Genes: SL103_RS27775

68. Phosphatidylserine syntase (n-C14:1), EC 2.7.8.8
   L-Serine + CDP-1,2-ditetradec-7-enoylglycerol => CMP + 2 H+ + phosphatidylserine ditetradec-7-enoyl  (cytosol)
   Genes: SL103_RS24390

69. Phosphatidylserine decarboxylase (n-C14:1), EC 4.1.1.65
   2 H+ + phosphatidylserine ditetradec-7-enoyl <=> CO2 + phosphatidylethanolamine ditetradec-7-enoyl  (cytosol)
   Genes: SL103_RS24385

70. Lysophospholipase L2 (2-acylglycerophosphoglycerol, n-C14:1), EC 3.1.1.5
   H2O + 2-Acyl-sn-glycero-3-phosphoglycerol tetradec-7-enoyl => H+ + Glycerophosphoglycerol + tetradecenoate  (cytosol)
   Genes: SL103_RS07535 and SL103_RS23495

71. 1-octadec-7-enoyl-sn-glycerol 3-phosphate O-acyltransferase (n-C18:1), EC 2.3.1.51
   H+ + Octadecenoyl-ACP + 1-octadec-11-enoyl-sn-glycerol 3-phosphate => ACP + 1,2-dioctadec-11-enoyl-sn-glycerol 3-phosphate  (cytosol)
   Genes: SL103_RS11680 and SL103_RS08165 and SL103_RS12685 and SL103_RS28055 and SL103_RS20660 and SL103_RS08655

72. CDP-diacylglycerol synthetase (n-C18:1), EC 2.7.7.41
   CTP + 1,2-dioctadec-11-enoyl-sn-glycerol 3-phosphate <=> PPi + H+ + CDP-1,2-dioctadec-11-enoylglycerol  (cytosol)
   Genes: SL103_RS27775

73. Phosphatidylserine syntase (n-C18:1), EC 2.7.8.8
   L-Serine + CDP-1,2-dioctadec-11-enoylglycerol => CMP + 2 H+ + phosphatidylserine dioctadec-11-enoyl  (cytosol)
   Genes: SL103_RS24390

74. Phosphatidylserine decarboxylase (n-C18:1), EC 4.1.1.65
   2 H+ + phosphatidylserine dioctadec-11-enoyl <=> CO2 + phosphatidylethanolamine dioctadec-11-enoyl  (cytosol)
   Genes: SL103_RS24385

75. Lysophospholipase L2 (2-acylglycerophosphoethanolamine, n-C14:1), EC 3.1.1.5
   H2O + 2-Acyl-sn-glycero-3-phosphoethanolamine tetradec-7-enoyl => H+ + Glycerophosphoethanolamine + tetradecenoate  (cytosol)
   Genes: SL103_RS07535 and SL103_RS23495

76. 1-octadecanoyl-sn-glycerol 3-phosphate O-acyltransferase (n-C18:0), EC 2.3.1.51
   2 H+ + Octadecanoyl-ACP + 1-octadecanoyl-sn-glycerol 3-phosphate => ACP + 1,2-dioctadecanoyl-sn-glycerol 3-phosphate  (cytosol)
   Genes: SL103_RS11680 and SL103_RS08165 and SL103_RS12685 and SL103_RS28055 and SL103_RS20660 and SL103_RS08655

77. CDP-diacylglycerol synthetase (n-C18:0), EC 2.7.7.41
   CTP + 1,2-dioctadecanoyl-sn-glycerol 3-phosphate <=> PPi + H+ + CDP-1,2-dioctadecanoylglycerol  (cytosol)
   Genes: SL103_RS27775

78. Phosphatidylserine syntase (n-C18:0), EC 2.7.8.8
   L-Serine + CDP-1,2-dioctadecanoylglycerol => CMP + 2 H+ + phosphatidylserine dioctadecanoyl  (cytosol)
   Genes: SL103_RS24390

79. Phosphatidylserine decarboxylase (n-C18:0), EC 4.1.1.65
   2 H+ + phosphatidylserine dioctadecanoyl <=> CO2 + phosphatidylethanolamine dioctadecanoyl  (cytosol)
   Genes: SL103_RS24385

80. 1-hexadec-7-enoyl-sn-glycerol 3-phosphate O-acyltransferase (n-C16:1), EC 2.3.1.51
   H+ + Hexadecenoyl-ACP + 1-hexadec-9-enoyl-sn-glycerol 3-phosphate => ACP + 1,2-dihexadec-9-enoyl-sn-glycerol 3-phosphate  (cytosol)
   Genes: SL103_RS11680 and SL103_RS08165 and SL103_RS12685 and SL103_RS28055 and SL103_RS20660 and SL103_RS08655

81. CDP-diacylglycerol synthetase (n-C16:1), EC 2.7.7.41
   CTP + 1,2-dihexadec-9-enoyl-sn-glycerol 3-phosphate <=> PPi + H+ + CDP-1,2-dihexadec-9-enoylglycerol  (cytosol)
   Genes: SL103_RS27775

82. Phosphatidylserine syntase (n-C16:1), EC 2.7.8.8
   L-Serine + CDP-1,2-dihexadec-9-enoylglycerol => CMP + 2 H+ + phosphatidylserine dihexadec-9-enoyl  (cytosol)
   Genes: SL103_RS24390

83. Phosphatidylserine decarboxylase (n-C16:1), EC 4.1.1.65
   2 H+ + phosphatidylserine dihexadec-9-enoyl <=> CO2 + phosphatidylethanolamine dihexadec-9enoyl  (cytosol)
   Genes: SL103_RS24385

84. Lysophospholipase L1 (2-acylglycerophosphoethanolamine, n-C18:0) (periplasm), EC 3.1.1.5
   H2O + H+ + L-2-Lysophosphatidylethanolamine => Glycerophosphoethanolamine + ocdca  (cytosol)
   Genes: SL103_RS07535 and SL103_RS23495

85. Lysophospholipase L2 (2-acylglycerophosphotidate, n-C14:1), EC 3.1.1.5
   H2O + 2-tetradec-7-enoyl-sn-glycerol 3-phosphate => 2 H+ + Glycerol-3-phosphate + tetradecenoate  (cytosol)
   Genes: SL103_RS07535 and SL103_RS23495

Subsystem: Glycerophospholipid metabolism